Path2Models BMID000000140645: Tropane, piperidine and pyridine alkaloid biosynthesis
Organism: Bacillus pumilus (strain SAFR-032)
5 reactions and 4 genes.
The model assigns no subsystems; reactions are grouped by the KEGG pathway of their KEGG reaction, so a group may be only a fragment of its pathway. Arrows are two-way because the pipeline did not curate directions.

- 2-oxoglutarate + L-phenylalanine <=> keto-phenylpyruvate + L-glutamate in the intracellular. L-Phenylalanine:2-oxoglutarate aminotransferase (EC 2.6.1.1, 2.6.1.24, 2.6.1.42, 2.6.1.5, 2.6.1.57, 2.6.1.58, 2.6.1.60, 2.6.1.7, 2.6.1.9), encoded by hisC [BPUM_1993] or MetaCyc_GH6N_3506_MONOMER. KEGG R00694.
- pyruvate + L-phenylalanine <=> keto-phenylpyruvate + L-alanine zwitterion in the intracellular. L-phenylalanine:pyruvate aminotransferase (EC 2.6.1.58), encoded by hisC [BPUM_1993]. KEGG R00692.
- H2O + L-lysinium(1+) + NAD(+) <=> H(+) + NADH(2-) + NH4(+) + allysine zwitterion in the intracellular. L-Lysine:NAD+ 6-oxidoreductase (deaminating) (EC 1.4.1.18), no gene assigned. KEGG R00446.
- H(+) + H2O + L-1-piperideine-6-carboxylate <=> allysine zwitterion in the intracellular. (S)-2-Amino-6-oxohexanoate hydro-lyase (spontaneous) (EC 1.4.1.18), no gene assigned. KEGG R02317.
- H(+) + L-lysinium(1+) <=> CO(2) + cadaverine in the intracellular. L-lysine carboxy-lyase (cadaverine-forming) (EC 4.1.1.18), encoded by MetaCyc_GH6N_14_MONOMER or MetaCyc_GH6N_1416_MONOMER. KEGG R00462.

Genes: hisC, MetaCyc_GH6N_3506_MONOMER, MetaCyc_GH6N_14_MONOMER, MetaCyc_GH6N_1416_MONOMER